Shewanella_pealeana_ATCC_700345_SEED_model (yw595/SEED): Butanol Biosynthesis
Organism: Shewanella pealeana ATCC 700345
3 reactions and 7 genes.

1. (S)-3-Hydroxybutanoyl-CoA hydro-lyase (rxn02167), EC 4.2.1.17
   (S)-3-Hydroxybutyryl-CoA <=> H2O + Crotonyl-CoA  (cytosol)
   Genes: (peg.18) or (peg.1863) or (peg.2241) or (peg.3077) or (peg.3200)

2. Acetyl-CoA:formate C-acetyltransferase (rxn00157), EC 2.3.1.54
   Acetyl-CoA + Formate <=> CoA + Pyruvate  (cytosol)
   Genes: peg.1440

3. rxn02527, EC 1.1.1.-
   NADH + H+ + Butanal <=> NAD + n-Butanol  (cytosol)
   Genes: peg.3393

Genes: peg.18, peg.1863, peg.2241, peg.3077, peg.3200, peg.1440, peg.3393